One subsystem of AGORA2 Lactobacillus buchneri NRRL B 30929, a genome-scale metabolic model of Lactobacillus buchneri NRRL B 30929, version 2.01: 4 reactions and 11 genes.
Reactions are grouped by the subsystem they have in other AGORA2 strains.

1. Retinol Dehydrogenase (All-Trans), EC 1.1.1.1, 1.1.1.105
   NAD+ + All-trans-Retinol <-> H+ + NADH + All-trans-Retinal  (cytoplasm)
   Genes: WP_013726965.1 or LBUC_RS11010 or LBUC_RS06205 or LBUC_RS06865 or WP_013728124.1 or LBUC_RS09275 or WP_013729003.1 or LBUC_RS04265

2. Retinol Isomerase (11-Cis), EC 5.2.1.7
   All-trans-Retinol <-> 11-cis-retinol  (cytoplasm)
   Genes: WP_013728118.1

3. Long-Chain-Alcohol O-Fatty-Acyltransferase, EC 2.3.1.75, 2.3.1.76, 2.3.1.135
   Palmitoyl-CoA (n-C16:0CoA) + 11-cis-retinol <-> 11-Cis-Retinyl-Palmitate + CoA  (cytoplasm)
   Genes: LBUC_RS06775 or WP_013728107.1

4. Acyl-CoA:retinol O-acyltransferase
   Acyl coenzyme A + All-trans-Retinol <-> Retinyl Ester + CoA + H+  (cytoplasm)
   Genes: LBUC_RS06775 or WP_013728107.1

Genes: LBUC_RS06775, WP_013728107.1, WP_013726965.1, LBUC_RS11010, LBUC_RS06205, LBUC_RS06865, WP_013728124.1, LBUC_RS09275, WP_013729003.1, LBUC_RS04265, WP_013728118.1

Subsystem: Vitamin A metabolism